# Biosynthesis of nucleotide sugars - Granulibacter bethesdensis CGDNIH1
KEGG pathway gbe01250
Organism: Granulibacter bethesdensis CGDNIH1 (Prokaryotes > Bacteria > Alphaproteobacteria > Granulibacter)
The steps and any description are KEGG's general ones. This genome's genes are matched to them by orthology.
Class: Pathway map

UDP-MurNAc biosynthesis, Fru-6P => UDP-MurNAc (module M00995, complete in this genome)
Step 1: D-Fructose 6-phosphate => D-Glucosamine 6-phosphate. L-Glutamine + D-Fructose 6-phosphate <=> L-Glutamate + D-Glucosamine 6-phosphate (R00768, EC 2.6.1.16). Catalysed by glutamine---fructose-6-phosphate transaminase (isomerizing): GbCGDNIH1_1238.
Step 2: D-Glucosamine 6-phosphate => alpha-D-Glucosamine 1-phosphate. alpha-D-Glucosamine 1-phosphate <=> D-Glucosamine 6-phosphate (R02060, EC 5.4.2.10). Catalysed by phosphoglucosamine mutase: GbCGDNIH1_1112.
Step 3: alpha-D-Glucosamine 1-phosphate => N-Acetyl-alpha-D-glucosamine 1-phosphate. Acetyl-CoA + alpha-D-Glucosamine 1-phosphate <=> CoA + N-Acetyl-alpha-D-glucosamine 1-phosphate (R05332, EC 2.3.1.157). Catalysed by bifunctional UDP-N-acetylglucosamine pyrophosphorylase / glucosamine-1-phosphate N-acetyltransferase: GbCGDNIH1_1239.
Step 4: N-Acetyl-alpha-D-glucosamine 1-phosphate => UDP-N-acetyl-alpha-D-glucosamine. UTP + N-Acetyl-alpha-D-glucosamine 1-phosphate <=> Diphosphate + UDP-N-acetyl-alpha-D-glucosamine (R00416, EC 2.7.7.23). Catalysed by bifunctional UDP-N-acetylglucosamine pyrophosphorylase / glucosamine-1-phosphate N-acetyltransferase: GbCGDNIH1_1239.
Step 5: UDP-N-acetyl-alpha-D-glucosamine => UDP-N-acetyl-3-(1-carboxyvinyl)-D-glucosamine. Phosphoenolpyruvate + UDP-N-acetyl-alpha-D-glucosamine <=> UDP-N-acetyl-3-(1-carboxyvinyl)-D-glucosamine + Orthophosphate (R00660, EC 2.5.1.7). Catalysed by UDP-N-acetylglucosamine 1-carboxyvinyltransferase: GbCGDNIH1_1036.
Step 6: UDP-N-acetyl-3-(1-carboxyvinyl)-D-glucosamine => UDP-N-acetylmuramate. UDP-N-acetylmuramate + NAD+ <=> UDP-N-acetyl-3-(1-carboxyvinyl)-D-glucosamine + NADH + H+ (R03191, EC 1.3.1.98). Catalysed by UDP-N-acetylmuramate dehydrogenase: GbCGDNIH1_0427. Alternatively: UDP-N-acetylmuramate + NADP+ <=> UDP-N-acetyl-3-(1-carboxyvinyl)-D-glucosamine + NADPH + H+ (R03192, EC 1.3.1.98). Catalysed by UDP-N-acetylmuramate dehydrogenase: GbCGDNIH1_0427.

dTDP-L-Rha biosynthesis, Glc-1P => dTDP-L-Rha (module M00793, complete in this genome)
Step 1: D-Glucose 1-phosphate => dTDP-glucose. dTTP + D-Glucose 1-phosphate <=> Diphosphate + dTDP-glucose (R02328, EC 2.7.7.24). Catalysed by glucose-1-phosphate thymidylyltransferase: GbCGDNIH1_0103.
Step 2: dTDP-glucose => dTDP-4-oxo-6-deoxy-D-glucose. dTDP-glucose <=> dTDP-4-oxo-6-deoxy-D-glucose + H2O (R06513, EC 4.2.1.46). Catalysed by dTDP-glucose 4,6-dehydratase: GbCGDNIH1_0102.
Step 3: dTDP-4-oxo-6-deoxy-D-glucose <=> dTDP-4-dehydro-beta-L-rhamnose (R06514, EC 5.1.3.13). Catalysed by dTDP-4-dehydrorhamnose 3,5-epimerase: GbCGDNIH1_0104.
Step 4: dTDP-4-dehydro-beta-L-rhamnose => dTDP-L-rhamnose. dTDP-L-rhamnose + NADP+ <=> dTDP-4-dehydro-beta-L-rhamnose + NADPH + H+ (R02777, EC 1.1.1.133). Catalysed by dTDP-4-dehydrorhamnose reductase: GbCGDNIH1_0105.

GDP-Man biosynthesis, Fru-6P => GDP-Man (module M01000, complete in this genome)
Step 1: D-Fructose 6-phosphate <=> D-Mannose 6-phosphate. D-Mannose 6-phosphate <=> D-Fructose 6-phosphate (R00772, EC 5.3.1.8). Catalysed by mannose-1-phosphate guanylyltransferase / mannose-6-phosphate isomerase: GbCGDNIH1_0356.
Step 2: D-Mannose 6-phosphate <=> D-Mannose 1-phosphate (R01818, EC 5.4.2.8). Catalysed by phosphomannomutase: GbCGDNIH1_0590.
Step 3: D-Mannose 1-phosphate => GDP-mannose. GTP + D-Mannose 1-phosphate <=> Diphosphate + GDP-mannose (R00885, EC 2.7.7.13). Catalysed by mannose-1-phosphate guanylyltransferase / mannose-6-phosphate isomerase: GbCGDNIH1_0356.

GDP-D-Rha biosynthesis, GDP-Man => GDP-D-Rha (module M01018, complete in this genome)
Step 1: GDP-mannose => GDP-4-dehydro-6-deoxy-D-mannose. GDP-mannose <=> GDP-4-dehydro-6-deoxy-D-mannose + H2O (R00888, EC 4.2.1.47). Catalysed by GDPmannose 4,6-dehydratase: GbCGDNIH1_2354.
Step 2: GDP-4-dehydro-6-deoxy-D-mannose => GDP-6-deoxy-D-mannose. GDP-6-deoxy-D-mannose + NAD+ <=> GDP-4-dehydro-6-deoxy-D-mannose + NADH + H+ (R03397, EC 1.1.1.281). Catalysed by GDP-4-dehydro-6-deoxy-D-mannose reductase: GbCGDNIH1_1716. Alternatively: GDP-6-deoxy-D-mannose + NADP+ <=> GDP-4-dehydro-6-deoxy-D-mannose + NADPH + H+ (R03399, EC 1.1.1.281). Catalysed by GDP-4-dehydro-6-deoxy-D-mannose reductase: GbCGDNIH1_1716.

UDP-GlcA/GalA biosynthesis, UDP-Glc => UDP-GlcA => UDP-GalA (module M00999, complete in this genome)
Step 1: UDP-glucose => UDP-glucuronate. UDP-glucose + H2O + 2 NAD+ <=> UDP-glucuronate + 2 NADH + 2 H+ (R00286, EC 1.1.1.22). Catalysed by UDPglucose 6-dehydrogenase: GbCGDNIH1_2221.
Step 2: UDP-glucuronate <=> UDP-D-galacturonate (R01385, EC 5.1.3.6). Catalysed by UDP-glucuronate 4-epimerase: GbCGDNIH1_0736.

ADP-LDmanHep biosynthesis, sedoheptulose-7P => ADP-LDmanHep (module M00064, partly present)
Step 1: Sedoheptulose 7-phosphate <=> D-glycero-beta-D-manno-Heptose 7-phosphate (R05645, EC 5.3.1.28). Catalysed by D-sedoheptulose 7-phosphate isomerase: GbCGDNIH1_1536.
Step 2: D-glycero-beta-D-manno-Heptose 7-phosphate => D-glycero-beta-D-manno-Heptose 1,7-bisphosphate. ATP + D-glycero-beta-D-manno-Heptose 7-phosphate <=> ADP + D-glycero-beta-D-manno-Heptose 1,7-bisphosphate (R05646, EC 2.7.1.167). Catalysed by D-beta-D-heptose 7-phosphate kinase / D-beta-D-heptose 1-phosphate adenosyltransferase: GbCGDNIH1_0513.
Step 3: D-glycero-beta-D-manno-Heptose 1,7-bisphosphate => D-glycero-beta-D-manno-Heptose 1-phosphate. Reaction R05647. No gene is listed for this step.
Step 4: D-glycero-beta-D-manno-Heptose 1-phosphate => ADP-D-glycero-beta-D-manno-heptose. ATP + D-glycero-beta-D-manno-Heptose 1-phosphate <=> Diphosphate + ADP-D-glycero-beta-D-manno-heptose (R05644, EC 2.7.7.70). Catalysed by D-beta-D-heptose 7-phosphate kinase / D-beta-D-heptose 1-phosphate adenosyltransferase: GbCGDNIH1_0513.
Step 5: ADP-D-glycero-beta-D-manno-heptose <=> ADP-L-glycero-beta-D-manno-heptose (R05176, EC 5.1.3.20). Catalysed by ADP-L-glycero-D-manno-heptose 6-epimerase: GbCGDNIH1_1533.

CMP-KDO biosynthesis, ribulose-5P => CMP-KDO (module M00063, partly present)
Step 1: D-Ribulose 5-phosphate => D-Arabinose 5-phosphate. D-Arabinose 5-phosphate <=> D-Ribulose 5-phosphate (R01530, EC 5.3.1.13). Catalysed by arabinose-5-phosphate isomerase: GbCGDNIH1_0700.
Step 2: D-Arabinose 5-phosphate => 3-Deoxy-D-manno-octulosonate 8-phosphate. 3-Deoxy-D-manno-octulosonate 8-phosphate + Orthophosphate <=> Phosphoenolpyruvate + D-Arabinose 5-phosphate + H2O (R03254, EC 2.5.1.55). Catalysed by 2-dehydro-3-deoxyphosphooctonate aldolase (KDO 8-P synthase): GbCGDNIH1_0829.
Step 3: 3-Deoxy-D-manno-octulosonate 8-phosphate => 3-Deoxy-D-manno-octulosonate. Reaction R03350. No gene is listed for this step.
Step 4: 3-Deoxy-D-manno-octulosonate => CMP-3-deoxy-D-manno-octulosonate. CTP + 3-Deoxy-D-manno-octulosonate <=> Diphosphate + CMP-3-deoxy-D-manno-octulosonate (R03351, EC 2.7.7.38). Catalysed by 3-deoxy-manno-octulosonate cytidylyltransferase (CMP-KDO synthetase): GbCGDNIH1_1993.

UDP-Glc biosynthesis, Glc => UDP-Glc (module M00549, partly present)
Step 1: alpha-D-Glucose => alpha-D-Glucose 6-phosphate. ATP + alpha-D-Glucose <=> ADP + alpha-D-Glucose 6-phosphate (R01786, EC 2.7.1.2). Catalysed by glucokinase: GbCGDNIH1_0980. Alternatively: Polyphosphate + alpha-D-Glucose <=> Polyphosphate + alpha-D-Glucose 6-phosphate (R02189, EC 2.7.1.63). Catalysed by polyphosphate glucokinase: GbCGDNIH1_0537.
Step 2: alpha-D-Glucose 6-phosphate => D-Glucose 1-phosphate. Reaction R00959. No gene is listed for this step.
Step 3: D-Glucose 1-phosphate => UDP-glucose. UTP + D-Glucose 1-phosphate <=> Diphosphate + UDP-glucose (R00289, EC 2.7.7.9). Catalysed by UTP--glucose-1-phosphate uridylyltransferase: GbCGDNIH1_0589.

UDP-MurNAc biosynthesis, anhMurNAc => UDP-MurNAc (module M00996, partly present)
Step 1: 1,6-Anhydro-N-acetyl-beta-muramate => N-Acetylmuramic acid 6-phosphate. ATP + 1,6-Anhydro-N-acetyl-beta-muramate + H2O <=> ADP + N-Acetylmuramic acid 6-phosphate (R12755, EC 2.7.1.170). Catalysed by anhydro-N-acetylmuramic acid kinase: GbCGDNIH1_1947.
Step 2: N-Acetylmuramic acid 6-phosphate => N-Acetylmuramate. Reaction R11785. No gene is listed for this step.
Step 3: N-Acetylmuramate => N-Acetylmuramic acid alpha-1-phosphate. N-Acetylmuramate + ATP <=> N-Acetylmuramic acid alpha-1-phosphate + ADP (R11024, EC 2.7.1.221). Catalysed by N-acetylmuramate 1-kinase: GbCGDNIH1_2007.
Step 4: N-Acetylmuramic acid alpha-1-phosphate => UDP-N-acetylmuramate. N-Acetylmuramic acid alpha-1-phosphate + UTP <=> UDP-N-acetylmuramate + Diphosphate (R11025, EC 2.7.7.99). Catalysed by N-acetyl-alpha-D-muramate 1-phosphate uridylyltransferase: GbCGDNIH1_2008.

Further reactions
  UDP-2-acetamido-2-deoxy-alpha-D-ribo-hex-3-uluronate => UDP-2-acetamido-3-amino-2,3-dideoxy-alpha-D-glucuronate. UDP-2-acetamido-2-deoxy-alpha-D-ribo-hex-3-uluronate + L-Glutamate <=> UDP-2-acetamido-3-amino-2,3-dideoxy-alpha-D-glucuronate + 2-Oxoglutarate (R10141, EC 2.6.1.98). Catalysed by UDP-2-acetamido-2-deoxy-ribo-hexuluronate aminotransferase: GbCGDNIH1_0164.
  Sedoheptulose 7-phosphate <=> D-glycero-alpha-D-manno-Heptose 7-phosphate (R09769, EC 5.3.1.28). Catalysed by D-sedoheptulose 7-phosphate isomerase: GbCGDNIH1_1536.
  UDP-glucose <=> UDP-alpha-D-galactose (R00291, EC 5.1.3.2). Catalysed by UDP-glucose 4-epimerase: GbCGDNIH1_1626.
  D-Glucose 1-phosphate => ADP-glucose. ATP + D-Glucose 1-phosphate <=> Diphosphate + ADP-glucose (R00948, EC 2.7.7.27). Catalysed by glucose-1-phosphate adenylyltransferase: GbCGDNIH1_2340.
  alpha-D-Glucose 6-phosphate <=> D-Fructose 6-phosphate (R13199, EC 5.3.1.9). Catalysed by transaldolase / glucose-6-phosphate isomerase: GbCGDNIH1_0855.
  N-Acetyl-D-glucosamine => N-Acetyl-alpha-D-glucosamine 1-phosphate. N-Acetyl-D-glucosamine + ATP <=> N-Acetyl-alpha-D-glucosamine 1-phosphate + ADP (R08968, EC 2.7.1.162, 2.7.1.-). Catalysed by N-acetylmuramate 1-kinase: GbCGDNIH1_2007.
  D-Fructose => D-Fructose 6-phosphate. ATP + D-Fructose <=> ADP + D-Fructose 6-phosphate (R00760, EC 2.7.1.4). Catalysed by fructokinase: GbCGDNIH1_0217.

Modules complete in this genome
  dTDP-L-Rha biosynthesis, Glc-1P => dTDP-L-Rha (M00793)
  UDP-GlcNAc biosynthesis, prokaryotes, Fru-6P => UDP-GlcNAc (M00909)
  UDP-MurNAc biosynthesis, Fru-6P => UDP-MurNAc (M00995)
  UDP-GlcA/GalA biosynthesis, UDP-Glc => UDP-GlcA => UDP-GalA (M00999)
  GDP-Man biosynthesis, Fru-6P => GDP-Man (M01000)
  GDP-D-Rha biosynthesis, GDP-Man => GDP-D-Rha (M01018)
